A KEGG organism pathway
Organism: Mannheimia haemolytica D171 (Prokaryotes > Bacteria > other Gammaproteobacteria > Mannheimia)
The steps and any description are KEGG's general ones. This genome's genes are matched to them by orthology.

## Reaction sequence 1
1. L-Aspartate => 4-Phospho-L-aspartate. ATP + L-Aspartate <=> ADP + 4-Phospho-L-aspartate (R00480, EC 2.7.2.4). Catalysed by aspartate kinase: J450_01095; bifunctional aspartokinase / homoserine dehydrogenase 1: thrA (J450_03215).
2. 4-Phospho-L-aspartate => L-Aspartate 4-semialdehyde. L-Aspartate 4-semialdehyde + Orthophosphate + NADP+ <=> 4-Phospho-L-aspartate + NADPH + H+ (R02291, EC 1.2.1.11). Catalysed by aspartate-semialdehyde dehydrogenase: J450_11820.
3. L-Aspartate 4-semialdehyde => (2S,4S)-4-Hydroxy-2,3,4,5-tetrahydrodipicolinate. L-Aspartate 4-semialdehyde + Pyruvate <=> (2S,4S)-4-Hydroxy-2,3,4,5-tetrahydrodipicolinate + H2O (R10147, EC 4.3.3.7). Catalysed by 4-hydroxy-tetrahydrodipicolinate synthase: J450_10920.
4. (2S,4S)-4-Hydroxy-2,3,4,5-tetrahydrodipicolinate => 2,3,4,5-Tetrahydrodipicolinate. 2,3,4,5-Tetrahydrodipicolinate + NAD+ + H2O <=> (2S,4S)-4-Hydroxy-2,3,4,5-tetrahydrodipicolinate + NADH + H+ (R04198, EC 1.17.1.8). Catalysed by 4-hydroxy-tetrahydrodipicolinate reductase: J450_00810. Alternatively: 2,3,4,5-Tetrahydrodipicolinate + NADP+ + H2O <=> (2S,4S)-4-Hydroxy-2,3,4,5-tetrahydrodipicolinate + NADPH + H+ (R04199, EC 1.17.1.8). Catalysed by 4-hydroxy-tetrahydrodipicolinate reductase: J450_00810.
5. 2,3,4,5-Tetrahydrodipicolinate => N-Succinyl-2-L-amino-6-oxoheptanedioate. Succinyl-CoA + 2,3,4,5-Tetrahydrodipicolinate + H2O <=> CoA + N-Succinyl-2-L-amino-6-oxoheptanedioate (R04365, EC 2.3.1.117). Catalysed by 2,3,4,5-tetrahydropyridine-2,6-dicarboxylate N-succinyltransferase: dapD (J450_08250).
6. N-Succinyl-2-L-amino-6-oxoheptanedioate <=> N-Succinyl-LL-2,6-diaminoheptanedioate. N-Succinyl-LL-2,6-diaminoheptanedioate + 2-Oxoglutarate <=> N-Succinyl-2-L-amino-6-oxoheptanedioate + L-Glutamate (R04475, EC 2.6.1.17). Catalysed by acetylornithine/N-succinyldiaminopimelate aminotransferase: J450_03025.
7. N-Succinyl-LL-2,6-diaminoheptanedioate => LL-2,6-Diaminoheptanedioate. N-Succinyl-LL-2,6-diaminoheptanedioate + H2O <=> Succinate + LL-2,6-Diaminoheptanedioate (R02734, EC 3.5.1.18). Catalysed by succinyl-diaminopimelate desuccinylase: J450_05745.
8. LL-2,6-Diaminoheptanedioate <=> meso-2,6-Diaminoheptanedioate (R02735, EC 5.1.1.7). Catalysed by diaminopimelate epimerase: dapF (J450_07580).
9. meso-2,6-Diaminoheptanedioate => L-Lysine. meso-2,6-Diaminoheptanedioate <=> L-Lysine + CO2 (R00451, EC 4.1.1.20). Catalysed by diaminopimelate decarboxylase: J450_06415.

## Further reactions
  meso-2,6-Diaminoheptanedioate => UDP-N-acetylmuramoyl-L-alanyl-gamma-D-glutamyl-meso-2,6-diaminopimelate. ATP + UDP-N-acetylmuramoyl-L-alanyl-D-glutamate + meso-2,6-Diaminoheptanedioate <=> ADP + Orthophosphate + UDP-N-acetylmuramoyl-L-alanyl-gamma-D-glutamyl-meso-2,6-diaminopimelate (R02788, EC 6.3.2.13). Catalysed by UDP-N-acetylmuramoyl-L-alanyl-D-glutamate--2,6-diaminopimelate ligase: J450_04855.
  UDP-N-acetylmuramoyl-L-alanyl-gamma-D-glutamyl-meso-2,6-diaminopimelate => UDP-N-acetylmuramoyl-L-alanyl-D-glutamyl-6-carboxy-L-lysyl-D-alanyl-D-alanine. ATP + UDP-N-acetylmuramoyl-L-alanyl-gamma-D-glutamyl-meso-2,6-diaminopimelate + D-Alanyl-D-alanine <=> ADP + Orthophosphate + UDP-N-acetylmuramoyl-L-alanyl-D-glutamyl-6-carboxy-L-lysyl-D-alanyl-D-alanine (R04617, EC 6.3.2.10). Catalysed by UDP-N-acetylmuramoyl-tripeptide--D-alanyl-D-alanine ligase: murF (J450_04860).
  L-Homoserine <=> L-Aspartate 4-semialdehyde. L-Homoserine + NAD+ <=> L-Aspartate 4-semialdehyde + NADH + H+ (R01773, EC 1.1.1.3). Catalysed by bifunctional aspartokinase / homoserine dehydrogenase 1: thrA.
  L-Homoserine <=> L-Aspartate 4-semialdehyde. L-Homoserine + NADP+ <=> L-Aspartate 4-semialdehyde + NADPH + H+ (R01775, EC 1.1.1.3). Catalysed by bifunctional aspartokinase / homoserine dehydrogenase 1: thrA.

The pathway described above: Lysine biosynthesis - Mannheimia haemolytica D171
KEGG pathway mham00300
Class: Metabolism > Amino acid metabolism

## Modules complete in this genome
  Lysine biosynthesis, succinyl-DAP pathway, aspartate => lysine (M00016)
